Path2Models BMID000000142378: Ubiquinone and other terpenoid-quinone biosynthesis
Organism: Sulfurospirillum barnesii (strain ATCC 700032 / DSM 10660 / SES-3)
9 reactions and 6 genes.
The model assigns no subsystems; reactions are grouped by the KEGG pathway of their KEGG reaction, so a group may be only a fragment of its pathway. Arrows are two-way because the pipeline did not curate directions.

1. 4-hydroxy-3-polyprenylbenzoate carboxy-lyase (MNXR59754_i), EC 4.1.1.-
   H(+) + 4-Hydroxy-3-polyprenylbenzoate <-> CO(2) + 2-Polyprenylphenol  (intracellular)
   Genes: Sulba_1319 or Sulba_1382

2. 3-octaprenyl-4-hydroxybenzoate carboxy-lyase (MNXR3978_i), EC 4.1.1.-
   H(+) + 4-hydroxy-3-octaprenylbenzoate <-> CO(2) + 2-octaprenylphenol  (intracellular)
   Genes: Sulba_1319 or Sulba_1382

3. R06859 (MNXR60302_i), EC 2.1.1.163
   H(+) + Phylloquinone + S-adenosyl-L-homocysteine <-> S-adenosyl-L-methionine + demethylphylloquinone  (intracellular)
   Genes: Sulba_0295

4. S-adenosyl-L-methione:demethylmenaquinone methyltransferase (MNXR59755_i), EC 2.1.1.163
   H(+) + S-adenosyl-L-homocysteine + Menaquinone <-> S-adenosyl-L-methionine + 2-Demethylmenaquinone  (intracellular)
   Genes: Sulba_0295

5. R08774 (MNXR60917_i), EC 2.1.1.201
   S-adenosyl-L-homocysteine + 2-Polyprenyl-3-methyl-6-methoxy-1,4-benzoquinone <-> S-adenosyl-L-methionine + 2-Polyprenyl-6-methoxy-1,4-benzoquinone  (intracellular)
   Genes: Sulba_0295

6. methyltransferase (MNXR56039_i), EC 2.1.1.163, 2.1.1.201
   H(+) + S-adenosyl-L-homocysteine + 2-Octaprenyl-3-methyl-6-methoxy-1,4-benzoquinone <-> S-adenosyl-L-methionine + 6-methoxy-2-octaprenyl-1,4-benzoquinone  (intracellular)
   Genes: Sulba_0295

7. L-tyrosine:2-oxoglutarate aminotransferase (MNXR32524_i), EC 2.6.1.1, 2.6.1.5, 2.6.1.57, 2.6.1.9
   2-oxoglutarate + L-tyrosine zwitterion <-> 3-(4-hydroxyphenyl)pyruvate + L-glutamate  (intracellular)
   Genes: Sulba_1313 or Sulba_0235

8. Polyisopentenylpyrolinate:4-hydroxybenzoate nonaprenyltransferase (MNXR59756_i), EC 2.5.1.-, 2.5.1.39
   H(+) + diphosphate(3-) + 4-Hydroxy-3-polyprenylbenzoate <-> 4-hydroxybenzoate + all-trans-Polyprenyl diphosphate  (intracellular)
   Genes: Sulba_0172

9. all-trans-octaprenyl-diphosphate:4-hydroxybenzoate 3-octaprenyltransferase (MNXR55621_i), EC 2.5.1.-, 2.5.1.39
   4-hydroxybenzoate + all-trans-Octaprenyl diphosphate <-> diphosphate(3-) + 4-hydroxy-3-octaprenylbenzoate  (intracellular)
   Genes: Sulba_0172